Purine metabolism in an organism or community that the file does not name
Subsystem of l_helveticus_CNRZ32 (BioSystemsUM/lab_models), a genome-scale metabolic model of an organism or community that the file does not name. It holds 9 reactions and 5 genes.
The model file names no subsystems; reactions are grouped by the subsystem or pathway that their identifiers have in BiGG, VMH, KEGG or MetaCyc, so a group may be only a fragment of its pathway.

1. Nucleoside-diphosphate kinase (ATP:dTDP), nuclear (NDPK4n), EC 2.7.4.6
   ATP + DTDP → ADP + DTTP  (cytoplasm)
   Genes: LHE_RS21825

2. Ribosylpyrimidine nucleosidase (GNNUC), EC 3.2.2.1, 3.2.2.8
   Guanosine + H2O → Guanine + D-Ribose  (cytoplasm)
   Genes: LHE_RS16485

3. Adenine phosphoribosyltransferase (ADPT2), EC 2.4.2.7
   5-Amino-1-(5-Phospho-D-ribosyl)imidazole-4-carboxamide + Diphosphate ⇌ 5 Amino 4 imidazolecarboxyamide + 5-Phospho-alpha-D-ribose 1-diphosphate  (cytoplasm)
   Genes: LHE_RS18815 or LHE_RS12980

4. Deoxyguanosine kinase (DGNSK), EC 2.7.1.113, 2.7.1.145, 2.7.1.74
   ATP + Deoxyguanosine → ADP + DGMP + H+  (cytoplasm)
   Genes: LHE_RS22630

5. Nucleoside-diphosphate kinase (ATP:IDP), nuclear (NDPK9n), EC 2.7.4.6
   ATP + IDP → ADP + ITP  (cytoplasm)
   Genes: LHE_RS21825

6. Nucleoside-diphosphate kinase (ATP:dADP), nuclear (NDPK8n), EC 2.7.4.6
   ATP + DADP → ADP + DATP  (cytoplasm)
   Genes: LHE_RS21825

7. Nucleoside-diphosphate kinase (ATP:dCDP), nuclear (NDPK7n), EC 2.7.4.6
   ATP + DCDP → ADP + DCTP  (cytoplasm)
   Genes: LHE_RS21825

8. Nucleoside-diphosphate kinase (ATP:dUDP), nuclear (NDPK6n), EC 2.7.4.6
   ATP + DUDP → ADP + DUTP  (cytoplasm)
   Genes: LHE_RS21825

9. ATP:AMP phosphotransferase, chloroplast (ATAMh), EC 2.7.4.3
   AMP + ATP → 2 ADP  (cytoplasm)
   Genes: LHE_RS21825

Genes: LHE_RS21825, LHE_RS16485, LHE_RS18815, LHE_RS12980, LHE_RS22630